One subsystem of akk_GCF_018847015.1 (Zhangjyfree/fast-mic-manuscript), a genome-scale metabolic model of an organism or community that the file does not name: 7 reactions and 1 gene.

1. fumarate reductase, EC 1.3.5.1
   Fumarate + Menaquinol 8 → Succinate + Menaquinone 8  (cytosol)
   Genes: NZ_CP072018_1_1247

2. fumarate reductase complex (i.e. FRD, involved in anaerobic respiration, repressed in aerobic respiration), EC 1.3.5.1
   Succinate + Ubiquinone-8 → Fumarate + Ubiquinol-8  (cytosol)
   Genes: NZ_CP072018_1_1247

3. fumarate reductase, EC 1.3.5.1
   Fumarate + 2-Demethylmenaquinol 8 → Succinate + 2-Demethylmenaquinone 8  (cytosol)
   Genes: NZ_CP072018_1_1247

4. Succinic dehydrogenase, EC 1.3.5.1
   Succinate + Ubiquinone-6 → Fumarate + Ubiquinol-6  (cytosol)
   Genes: NZ_CP072018_1_1247

5. fumarate reductase, EC 1.3.5.1
   Fumarate + Menaquinol6 → Succinate + Menaquinone6  (cytosol)
   Genes: NZ_CP072018_1_1247

6. succinate dehydrogenase (menaquinol 7:0 proton), EC 1.3.5.1
   Fumarate [cytosol] + mql7 [extracellular space] ⇌ Succinate [cytosol] + Menaquinone 7 [extracellular space]
   Genes: NZ_CP072018_1_1247

7. succinate dehydrogenase (methylmenaquinol 7: 0proton), EC 1.3.5.1
   Fumarate [cytosol] + methymenaquinol 7 [extracellular space] → Succinate [cytosol] + methylmenaquinone 7 [extracellular space]
   Genes: NZ_CP072018_1_1247

Subsystem: hydrogen to fumarate electron transfer